O-glycan degradation in Salmonella enterica subsp enterica serovar Hartford str 06 0676
Subsystem of AGORA2 Salmonella enterica subsp enterica serovar Hartford str 06 0676, a genome-scale metabolic model of Salmonella enterica subsp enterica serovar Hartford str 06 0676, version 2.01. It holds 5 reactions and 4 genes.

1. GD1b synthase
   CMP-N-acetyl-beta-neuraminate(2-) + ganglioside GM1 <-> CMP + GD1b + proton  (cytosol)
   Genes: B387_RS0105235 or WP_000348076.1

2. GD2 synthase
   N-Acetyl-D-galactosaminyl-1,4-beta-N-acetylneuraminyl-2,3-alpha-D- galactosyl-1,4-beta-D-glucosylceramide + CMP-N-acetyl-beta-neuraminate(2-) <-> CMP + GD2 + proton  (cytosol)
   Genes: B387_RS0105235 or WP_000348076.1

3. GQ1 synthase
   CMP-N-acetyl-beta-neuraminate(2-) + GT1a <-> CMP + GQ1 + proton  (cytosol)
   Genes: WP_000348076.1 or B387_RS0105235

4. GT1b synthase
   CMP-N-acetyl-beta-neuraminate(2-) + N-acetylneuraminosyl-D-galactosyl-N-acetyl-D-galactosaminyl-(N-acetylneuraminosyl)-D-galactosyl-D-glucosylceramide dianion <-> CMP + GT1b + proton  (cytosol)
   Genes: B387_RS0105235 or WP_000348076.1

5. Sialidase, Cytosol (Neu2)
   GT1b + Water -> N-acetylneuraminate + GD1b  (cytosol)
   Genes: B387_RS0116605 or WP_000871555.1